Phenylalanine, tyrosine and tryptophan biosynthesis in an organism or community that the file does not name
Subsystem of S33_minglc_871_04-11-2021 (andreas-wagner-uzh/community-assembly-2022), a genome-scale metabolic model of an organism or community that the file does not name. It holds 8 reactions.
The model file names no subsystems; reactions are grouped by the subsystem or pathway that their identifiers have in BiGG, VMH, KEGG or MetaCyc, so a group may be only a fragment of its pathway.

1. Shikimate:pyrroloquinoline-quinone 5-oxidoreductase
   Pyrroloquinoline-quinone + skm <=> PQQH2 + 3dhsk  (cytosol)

2. shikimate:NAD+ 3-oxidoreductase
   NAD + skm <=> NADH + H+ + 3dhsk  (cytosol)

3. (1S,2R)-1-C-(indol-3-yl)glycerol 3-phosphate
   3ig3p => Glyceraldehyde3-phosphate + indole  (cytosol)

4. L-quinate:NADP+ 3-oxidoreductase
   NADP + quin <=> NADPH + H+ + 3dhq  (cytosol)

5. L-arogenate:2-oxoglutarate aminotransferase
   2-Oxoglutarate + Pretyrosine <=> L-Glutamate + pphn  (cytosol)

6. Prephenate:NADP+ oxidoreductase(decarboxylating)
   NADP + pphn <=> NADPH + CO2 + H+ + p-hydroxyphenylpyruvate  (cytosol)

7. Chorismate pyruvate-lyase (amino-accepting)
   NH3 + chor => H2O + Pyruvate + anth  (cytosol)

8. L-arogenate:NAD+ oxidoreductase
   NAD + Pretyrosine => NADH + CO2 + H+ + L-Tyrosine  (cytosol)